# Metabolic pathways - Mycobacterium stomatepiae (part 2 of 9)
KEGG pathway msto01100
Organism: Mycobacterium stomatepiae (Prokaryotes > Bacteria > Actinomycetota > Mycobacterium)
The steps and any description are KEGG's general ones. This genome's genes are matched to them by orthology.

## Citrate cycle (TCA cycle, Krebs cycle) (module M00009, complete in this genome)
5) [Dihydrolipoyllysine-residue succinyltransferase] S-succinyldihydrolipoyllysine => Succinyl-CoA + Enzyme N6-(dihydrolipoyl)lysine. Succinyl-CoA + Enzyme N6-(dihydrolipoyl)lysine <=> CoA + [Dihydrolipoyllysine-residue succinyltransferase] S-succinyldihydrolipoyllysine (R02570, EC 2.3.1.61). Catalysed by multifunctional 2-oxoglutarate metabolism enzyme: kgd.
6) Enzyme N6-(dihydrolipoyl)lysine <=> Enzyme N6-(lipoyl)lysine. Enzyme N6-(dihydrolipoyl)lysine + NAD+ <=> Enzyme N6-(lipoyl)lysine + NADH + H+ (R07618, EC 1.8.1.4). Catalysed by dihydrolipoyl dehydrogenase: lpd (MSTO_31820).
Alternative to steps 4-5: 2-Oxoglutarate <=> Succinyl-CoA. 2 Reduced ferredoxin + Succinyl-CoA + CO2 + 2 H+ <=> 2 Oxidized ferredoxin + 2-Oxoglutarate + CoA (R01197, EC 1.2.7.11, 1.2.7.3). Catalysed by 2-oxoglutarate/2-oxoacid ferredoxin oxidoreductase subunit alpha: korA (MSTO_56440); 2-oxoglutarate/2-oxoacid ferredoxin oxidoreductase subunit beta: MSTO_56450.
7) Succinyl-CoA <=> Succinate. ATP + Succinate + CoA <=> ADP + Orthophosphate + Succinyl-CoA (R00405, EC 6.2.1.5). Catalysed by succinyl-CoA synthetase alpha subunit: sucD (MSTO_49600); succinyl-CoA synthetase beta subunit: sucC (MSTO_49590).
8) Succinate <=> Fumarate. Quinone + Succinate <=> Hydroquinone + Fumarate (R02164, EC 1.3.5.1). Catalysed by succinate dehydrogenase flavoprotein subunit: sdhA (MSTO_26630), MSTO_34470; succinate dehydrogenase iron-sulfur subunit: sdhB (MSTO_26650), MSTO_34480; succinate dehydrogenase cytochrome b subunit: MSTO_26610; succinate dehydrogenase membrane anchor subunit: sdhD (MSTO_26620).
9) Fumarate <=> (S)-Malate. (S)-Malate <=> Fumarate + H2O (R01082, EC 4.2.1.2). Catalysed by fumarate hydratase, class II: fumC (MSTO_51360).
10) (S)-Malate <=> Oxaloacetate. (S)-Malate + NAD+ <=> Oxaloacetate + NADH + H+ (R00342, EC 1.1.1.37). Catalysed by malate dehydrogenase: mdh (MSTO_52940). Alternatively: (S)-Malate + Quinone <=> Oxaloacetate + Hydroquinone (R00361, EC 1.1.5.4). Catalysed by malate dehydrogenase (quinone): mqo (MSTO_17170).

## De novo purine biosynthesis, PRPP + glutamine => IMP (module M00048, complete in this genome)
1) 5-Phospho-alpha-D-ribose 1-diphosphate + L-Glutamine <=> 5-Phosphoribosylamine. 5-Phosphoribosylamine + Diphosphate + L-Glutamate <=> L-Glutamine + 5-Phospho-alpha-D-ribose 1-diphosphate + H2O (R01072, EC 2.4.2.14). Catalysed by amidophosphoribosyltransferase: purF (MSTO_46400).
2) 5-Phosphoribosylamine <=> 5'-Phosphoribosylglycinamide. ATP + 5-Phosphoribosylamine + Glycine <=> ADP + Orthophosphate + 5'-Phosphoribosylglycinamide (R04144, EC 6.3.4.13). Catalysed by phosphoribosylamine---glycine ligase: purD (MSTO_45930).
3) 5'-Phosphoribosylglycinamide <=> 5'-Phosphoribosyl-N-formylglycinamide. 10-Formyltetrahydrofolate + 5'-Phosphoribosylglycinamide <=> Tetrahydrofolate + 5'-Phosphoribosyl-N-formylglycinamide (R04325, EC 2.1.2.2). Catalysed by phosphoribosylglycinamide formyltransferase 1: MSTO_23830, purN (MSTO_49650). Alternatively: Formate + ATP + 5'-Phosphoribosylglycinamide <=> ADP + Orthophosphate + 5'-Phosphoribosyl-N-formylglycinamide (R06974, EC 6.3.1.21). Catalysed by phosphoribosylglycinamide formyltransferase 2: purT (MSTO_32880).
4) 5'-Phosphoribosyl-N-formylglycinamide <=> 2-(Formamido)-N1-(5'-phosphoribosyl)acetamidine. ATP + 5'-Phosphoribosyl-N-formylglycinamide + L-Glutamine + H2O <=> ADP + Orthophosphate + 2-(Formamido)-N1-(5'-phosphoribosyl)acetamidine + L-Glutamate (R04463, EC 6.3.5.3). Catalysed by phosphoribosylformylglycinamidine synthase subunit PurS: purS (MSTO_46100); phosphoribosylformylglycinamidine synthase subunit PurQ / glutaminase: purQ (MSTO_46110); phosphoribosylformylglycinamidine synthase subunit PurL: purL (MSTO_46360).
5) 2-(Formamido)-N1-(5'-phosphoribosyl)acetamidine <=> Aminoimidazole ribotide. ATP + 2-(Formamido)-N1-(5'-phosphoribosyl)acetamidine <=> ADP + Orthophosphate + Aminoimidazole ribotide (R04208, EC 6.3.3.1). Catalysed by phosphoribosylformylglycinamidine cyclo-ligase: purM (MSTO_46410).
6) Aminoimidazole ribotide <=> 5-Carboxyamino-1-(5-phospho-D-ribosyl)imidazole. ATP + Aminoimidazole ribotide + HCO3- <=> ADP + Orthophosphate + 5-Carboxyamino-1-(5-phospho-D-ribosyl)imidazole (R07404, EC 6.3.4.18). Catalysed by 5-(carboxyamino)imidazole ribonucleotide synthase: purK (MSTO_26030).
7) 5-Carboxyamino-1-(5-phospho-D-ribosyl)imidazole <=> 1-(5-Phospho-D-ribosyl)-5-amino-4-imidazolecarboxylate (R07405, EC 5.4.99.18). Catalysed by 5-(carboxyamino)imidazole ribonucleotide mutase: purE (MSTO_26020).
8) 1-(5-Phospho-D-ribosyl)-5-amino-4-imidazolecarboxylate <=> 1-(5'-Phosphoribosyl)-5-amino-4-(N-succinocarboxamide)-imidazole. ATP + 1-(5-Phospho-D-ribosyl)-5-amino-4-imidazolecarboxylate + L-Aspartate <=> ADP + Orthophosphate + 1-(5'-Phosphoribosyl)-5-amino-4-(N-succinocarboxamide)-imidazole (R04591, EC 6.3.2.6). Catalysed by phosphoribosylaminoimidazole-succinocarboxamide synthase: purC (MSTO_46010).
9) 1-(5'-Phosphoribosyl)-5-amino-4-(N-succinocarboxamide)-imidazole <=> 1-(5'-Phosphoribosyl)-5-amino-4-imidazolecarboxamide. 1-(5'-Phosphoribosyl)-5-amino-4-(N-succinocarboxamide)-imidazole <=> Fumarate + 1-(5'-Phosphoribosyl)-5-amino-4-imidazolecarboxamide (R04559, EC 4.3.2.2). Catalysed by adenylosuccinate lyase: purB (MSTO_45980).
10) 1-(5'-Phosphoribosyl)-5-amino-4-imidazolecarboxamide <=> 1-(5'-Phosphoribosyl)-5-formamido-4-imidazolecarboxamide. 10-Formyltetrahydrofolate + 1-(5'-Phosphoribosyl)-5-amino-4-imidazolecarboxamide <=> Tetrahydrofolate + 1-(5'-Phosphoribosyl)-5-formamido-4-imidazolecarboxamide (R04560, EC 2.1.2.3). Catalysed by phosphoribosylaminoimidazolecarboxamide formyltransferase / IMP cyclohydrolase: purH (MSTO_49660).
11) 1-(5'-Phosphoribosyl)-5-formamido-4-imidazolecarboxamide <=> IMP. IMP + H2O <=> 1-(5'-Phosphoribosyl)-5-formamido-4-imidazolecarboxamide (R01127, EC 3.5.4.10). Catalysed by phosphoribosylaminoimidazolecarboxamide formyltransferase / IMP cyclohydrolase: purH.

## Pentose phosphate pathway (Pentose phosphate cycle) (module M00004, complete in this genome)
1) beta-D-Glucose 6-phosphate <=> D-Glucono-1,5-lactone 6-phosphate. beta-D-Glucose 6-phosphate + NADP+ <=> D-Glucono-1,5-lactone 6-phosphate + NADPH + H+ (R02736, EC 1.1.1.363, 1.1.1.49). Catalysed by glucose-6-phosphate 1-dehydrogenase: zwf (MSTO_05510), zwf2 (MSTO_12610), zwf1 (MSTO_51630). Alternatively: beta-D-Glucose 6-phosphate + NAD+ <=> D-Glucono-1,5-lactone 6-phosphate + NADH + H+ (R10907, EC 1.1.1.363). Catalysed by glucose-6-phosphate 1-dehydrogenase: zwf, zwf2, zwf1.
2) D-Glucono-1,5-lactone 6-phosphate <=> 6-Phospho-D-gluconate. D-Glucono-1,5-lactone 6-phosphate + H2O <=> 6-Phospho-D-gluconate (R02035, EC 3.1.1.31). Catalysed by 6-phosphogluconolactonase: pgl (MSTO_12630).
3) 6-Phospho-D-gluconate <=> D-Ribulose 5-phosphate. 6-Phospho-D-gluconate + NADP+ <=> D-Ribulose 5-phosphate + CO2 + NADPH + H+ (R01528, EC 1.1.1.44). Catalysed by 6-phosphogluconate dehydrogenase: gnd (MSTO_07480), gnd2 (MSTO_51640). Alternatively: 6-Phospho-D-gluconate + NAD+ <=> D-Ribulose 5-phosphate + CO2 + NADH + H+ (R10221, EC 1.1.1.343). Catalysed by 6-phosphogluconate dehydrogenase: gnd, gnd2.
4) D-Ribulose 5-phosphate <=> D-Xylulose 5-phosphate (R01529, EC 5.1.3.1). Catalysed by ribulose-phosphate 3-epimerase: rpe (MSTO_12950), MSTO_20590.
5) From the product of step 3: D-Ribulose 5-phosphate <=> D-Ribose 5-phosphate. D-Ribose 5-phosphate <=> D-Ribulose 5-phosphate (R01056, EC 5.3.1.6). Catalysed by ribose 5-phosphate isomerase B: rpiB (MSTO_56350).
6) D-Ribose 5-phosphate + D-Xylulose 5-phosphate <=> Sedoheptulose 7-phosphate + D-Glyceraldehyde 3-phosphate. Sedoheptulose 7-phosphate + D-Glyceraldehyde 3-phosphate <=> D-Ribose 5-phosphate + D-Xylulose 5-phosphate (R01641, EC 2.2.1.1). Catalysed by transketolase: tkt_1 (MSTO_12590), tkt_2 (MSTO_20600).
7) Sedoheptulose 7-phosphate + D-Glyceraldehyde 3-phosphate <=> D-Erythrose 4-phosphate + D-Fructose 6-phosphate (R08575, EC 2.2.1.2). Catalysed by transaldolase: tal (MSTO_12600).
8) D-Erythrose 4-phosphate + D-Xylulose 5-phosphate <=> D-Fructose 6-phosphate + D-Glyceraldehyde 3-phosphate. D-Fructose 6-phosphate + D-Glyceraldehyde 3-phosphate <=> D-Erythrose 4-phosphate + D-Xylulose 5-phosphate (R01067, EC 2.2.1.1). Catalysed by transketolase: tkt_1, tkt_2.
9) D-Fructose 6-phosphate <=> alpha-D-Glucose 6-phosphate. alpha-D-Glucose 6-phosphate <=> D-Fructose 6-phosphate (R13199, EC 5.3.1.9). Catalysed by glucose-6-phosphate isomerase: pgi (MSTO_49540).
10) alpha-D-Glucose 6-phosphate <=> beta-D-Glucose 6-phosphate (R02739, EC 5.3.1.9). Catalysed by glucose-6-phosphate isomerase: pgi.

## Valine/isoleucine biosynthesis, pyruvate => valine / 2-oxobutanoate => isoleucine (module M00019, complete in this genome)
1) Pyruvate <=> (S)-2-Acetolactate. (S)-2-Acetolactate + CO2 <=> 2 Pyruvate (R00226, EC 2.2.1.6). Catalysed by acetolactate synthase I/II/III large subunit: alsS (MSTO_00520), MSTO_11910, ilvB (MSTO_18990), MSTO_28390, MSTO_34700, MSTO_37000, ilvX (MSTO_45240); acetolactate synthase I/III small subunit: ilvH (MSTO_18980).
2) (S)-2-Acetolactate <=> 3-Hydroxy-3-methyl-2-oxobutanoic acid (R05071, EC 1.1.1.86). Catalysed by ketol-acid reductoisomerase: ilvC (MSTO_18970).
3) 3-Hydroxy-3-methyl-2-oxobutanoic acid => (R)-2,3-Dihydroxy-3-methylbutanoate. (R)-2,3-Dihydroxy-3-methylbutanoate + NADP+ <=> 3-Hydroxy-3-methyl-2-oxobutanoic acid + NADPH + H+ (R04440, EC 1.1.1.86). Catalysed by ketol-acid reductoisomerase: ilvC.
Alternative to steps 2-3: (S)-2-Acetolactate => (R)-2,3-Dihydroxy-3-methylbutanoate. (R)-2,3-Dihydroxy-3-methylbutanoate + NADP+ <=> (S)-2-Acetolactate + NADPH + H+ (R04439, EC 1.1.1.86). Catalysed by ketol-acid reductoisomerase: ilvC.
4) (R)-2,3-Dihydroxy-3-methylbutanoate <=> 3-Methyl-2-oxobutanoic acid. (R)-2,3-Dihydroxy-3-methylbutanoate <=> 3-Methyl-2-oxobutanoic acid + H2O (R04441, EC 4.2.1.9). Catalysed by dihydroxy-acid dehydratase: ilvD (MSTO_35330).
5) 3-Methyl-2-oxobutanoic acid <=> L-Valine. L-Valine + 2-Oxoglutarate <=> 3-Methyl-2-oxobutanoic acid + L-Glutamate (R01214, EC 2.6.1.42). Catalysed by branched-chain amino acid aminotransferase: ilvE (MSTO_01860).
6) New starting compound: 2-Oxobutanoate <=> (S)-2-Aceto-2-hydroxybutanoate. Pyruvate + 2-Oxobutanoate <=> (S)-2-Aceto-2-hydroxybutanoate + CO2 (R08648, EC 2.2.1.6). Catalysed by acetolactate synthase I/II/III large subunit: alsS, MSTO_11910, ilvB, MSTO_28390, MSTO_34700, MSTO_37000, ilvX; acetolactate synthase I/III small subunit: ilvH.
7) (S)-2-Aceto-2-hydroxybutanoate <=> (R)-3-Hydroxy-3-methyl-2-oxopentanoate (R05069, EC 1.1.1.86). Catalysed by ketol-acid reductoisomerase: ilvC.
8) (R)-3-Hydroxy-3-methyl-2-oxopentanoate => (R)-2,3-Dihydroxy-3-methylpentanoate. (R)-2,3-Dihydroxy-3-methylpentanoate + NADP+ <=> (R)-3-Hydroxy-3-methyl-2-oxopentanoate + NADPH + H+ (R05068, EC 1.1.1.86). Catalysed by ketol-acid reductoisomerase: ilvC.
9) (R)-2,3-Dihydroxy-3-methylpentanoate <=> (S)-3-Methyl-2-oxopentanoic acid. (R)-2,3-Dihydroxy-3-methylpentanoate <=> (S)-3-Methyl-2-oxopentanoic acid + H2O (R05070, EC 4.2.1.9). Catalysed by dihydroxy-acid dehydratase: ilvD.
10) (S)-3-Methyl-2-oxopentanoic acid <=> L-Isoleucine. L-Isoleucine + 2-Oxoglutarate <=> (S)-3-Methyl-2-oxopentanoic acid + L-Glutamate (R02199, EC 2.6.1.42). Catalysed by branched-chain amino acid aminotransferase: ilvE.

## Glycolysis (Embden-Meyerhof pathway), glucose => pyruvate (module M00001, complete in this genome)
1) alpha-D-Glucose <=> alpha-D-Glucose 6-phosphate. ATP + alpha-D-Glucose <=> ADP + alpha-D-Glucose 6-phosphate (R01786, EC 2.7.1.2). Catalysed by glucokinase: MSTO_29840. Alternatively: Polyphosphate + alpha-D-Glucose <=> Polyphosphate + alpha-D-Glucose 6-phosphate (R02189, EC 2.7.1.63). Catalysed by polyphosphate glucokinase: ppgK (MSTO_15720).
2) alpha-D-Glucose 6-phosphate <=> D-Fructose 6-phosphate. Reaction R13199 (pgi), as in step 9 of module M00004.
3) D-Fructose 6-phosphate <=> D-Fructose 1,6-bisphosphate. ATP + D-Fructose 6-phosphate <=> ADP + D-Fructose 1,6-bisphosphate (R00756, EC 2.7.1.11). Catalysed by 6-phosphofructokinase 2: pfkB (MSTO_04750); ATP-dependent phosphofructokinase / diphosphate-dependent phosphofructokinase: pfkA (MSTO_19080).
4) D-Fructose 1,6-bisphosphate <=> Glycerone phosphate + D-Glyceraldehyde 3-phosphate (R01068, EC 4.1.2.13). Catalysed by fructose-bisphosphate aldolase, class I: fbaB (MSTO_20550), MSTO_38160; fructose-bisphosphate aldolase, class II: fba (MSTO_32960).
5) Glycerone phosphate <=> D-Glyceraldehyde 3-phosphate. D-Glyceraldehyde 3-phosphate <=> Glycerone phosphate (R01015, EC 5.3.1.1). Catalysed by triosephosphate isomerase (TIM): tpiA (MSTO_12700).
6) D-Glyceraldehyde 3-phosphate <=> 3-Phospho-D-glyceroyl phosphate. D-Glyceraldehyde 3-phosphate + Orthophosphate + NAD+ <=> 3-Phospho-D-glyceroyl phosphate + NADH + H+ (R01061, EC 1.2.1.12). Catalysed by glyceraldehyde 3-phosphate dehydrogenase (phosphorylating): MSTO_12720, MSTO_20350.
7) 3-Phospho-D-glyceroyl phosphate <=> 3-Phospho-D-glycerate. ATP + 3-Phospho-D-glycerate <=> ADP + 3-Phospho-D-glyceroyl phosphate (R01512, EC 2.7.2.3). Catalysed by phosphoglycerate kinase: pgk (MSTO_12710).
8) 3-Phospho-D-glycerate <=> 2-Phospho-D-glycerate. 2-Phospho-D-glycerate <=> 3-Phospho-D-glycerate (R01518, EC 5.4.2.11). Catalysed by 2,3-bisphosphoglycerate-dependent phosphoglycerate mutase: gpmA (MSTO_31570).
9) 2-Phospho-D-glycerate <=> Phosphoenolpyruvate. 2-Phospho-D-glycerate <=> Phosphoenolpyruvate + H2O (R00658, EC 4.2.1.11). Catalysed by enolase 1/2/3: eno (MSTO_50750).
10) Phosphoenolpyruvate <=> Pyruvate. ATP + Pyruvate <=> ADP + Phosphoenolpyruvate (R00200, EC 2.7.1.40). Catalysed by pyruvate kinase: pykA (MSTO_10910), pyk (MSTO_16840).

## Histidine biosynthesis, PRPP => histidine (module M00026, complete in this genome)
1) 5-Phospho-alpha-D-ribose 1-diphosphate <=> 1-(5-Phospho-D-ribosyl)-ATP. 1-(5-Phospho-D-ribosyl)-ATP + Diphosphate <=> ATP + 5-Phospho-alpha-D-ribose 1-diphosphate (R01071, EC 2.4.2.17). Catalysed by ATP phosphoribosyltransferase: hisG (MSTO_02950).
2) 1-(5-Phospho-D-ribosyl)-ATP <=> Phosphoribosyl-AMP. 1-(5-Phospho-D-ribosyl)-ATP + H2O <=> Phosphoribosyl-AMP + Diphosphate (R04035, EC 3.6.1.31). Catalysed by phosphoribosyl-ATP pyrophosphohydrolase: hisE (MSTO_02940).
3) Phosphoribosyl-AMP <=> 5-(5-Phospho-D-ribosylaminoformimino)-1-(5-phosphoribosyl)-imidazole-4-carboxamide. Phosphoribosyl-AMP + H2O <=> 5-(5-Phospho-D-ribosylaminoformimino)-1-(5-phosphoribosyl)-imidazole-4-carboxamide (R04037, EC 3.5.4.19). Catalysed by phosphoribosyl-AMP cyclohydrolase: hisI (MSTO_11040).
4) 5-(5-Phospho-D-ribosylaminoformimino)-1-(5-phosphoribosyl)-imidazole-4-carboxamide <=> N-(5'-Phospho-D-1'-ribulosylformimino)-5-amino-1-(5''-phospho-D-ribosyl)-4-imidazolecarboxamide (R04640, EC 5.3.1.16). Catalysed by phosphoribosyl isomerase A: priA_1 (MSTO_11070).
5) N-(5'-Phospho-D-1'-ribulosylformimino)-5-amino-1-(5''-phospho-D-ribosyl)-4-imidazolecarboxamide <=> D-erythro-1-(Imidazol-4-yl)glycerol 3-phosphate. N-(5'-Phospho-D-1'-ribulosylformimino)-5-amino-1-(5''-phospho-D-ribosyl)-4-imidazolecarboxamide + L-Glutamine <=> D-erythro-1-(Imidazol-4-yl)glycerol 3-phosphate + 1-(5'-Phosphoribosyl)-5-amino-4-imidazolecarboxamide + L-Glutamate (R04558, EC 4.3.2.10). Catalysed by imidazole glycerol-phosphate synthase subunit HisF: hisF (MSTO_11050); imidazole glycerol-phosphate synthase subunit HisH: hisH (MSTO_11080).
6) D-erythro-1-(Imidazol-4-yl)glycerol 3-phosphate <=> 3-(Imidazol-4-yl)-2-oxopropyl phosphate. D-erythro-1-(Imidazol-4-yl)glycerol 3-phosphate <=> 3-(Imidazol-4-yl)-2-oxopropyl phosphate + H2O (R03457, EC 4.2.1.19). Catalysed by imidazoleglycerol-phosphate dehydratase: hisB (MSTO_11090).
7) 3-(Imidazol-4-yl)-2-oxopropyl phosphate <=> L-Histidinol phosphate. L-Histidinol phosphate + 2-Oxoglutarate <=> 3-(Imidazol-4-yl)-2-oxopropyl phosphate + L-Glutamate (R03243, EC 2.6.1.9). Catalysed by histidinol-phosphate aminotransferase: MSTO_01470, hisC (MSTO_11100), MSTO_28360, pat (MSTO_41300).
8) L-Histidinol phosphate <=> L-Histidinol. L-Histidinol phosphate + H2O <=> L-Histidinol + Orthophosphate (R03013, EC 3.1.3.15). Catalysed by histidinol-phosphatase: hisN (MSTO_22190).
9) L-Histidinol <=> L-Histidinal. L-Histidinol + NAD+ <=> L-Histidinal + NADH + H+ (R03012, EC 1.1.1.23). Catalysed by histidinol dehydrogenase: hisD (MSTO_11110).
10) L-Histidinal <=> L-Histidine. L-Histidinal + H2O + NAD+ <=> L-Histidine + NADH + H+ (R01163, EC 1.1.1.23). Catalysed by histidinol dehydrogenase: hisD.

## Lysine biosynthesis, succinyl-DAP pathway, aspartate => lysine (module M00016, complete in this genome)
1) L-Aspartate <=> 4-Phospho-L-aspartate. ATP + L-Aspartate <=> ADP + 4-Phospho-L-aspartate (R00480, EC 2.7.2.4). Catalysed by aspartate kinase: ask (MSTO_42800).
2) 4-Phospho-L-aspartate <=> L-Aspartate 4-semialdehyde. L-Aspartate 4-semialdehyde + Orthophosphate + NADP+ <=> 4-Phospho-L-aspartate + NADPH + H+ (R02291, EC 1.2.1.11). Catalysed by aspartate-semialdehyde dehydrogenase: asd (MSTO_42810).
3) L-Aspartate 4-semialdehyde <=> (2S,4S)-4-Hydroxy-2,3,4,5-tetrahydrodipicolinate. L-Aspartate 4-semialdehyde + Pyruvate <=> (2S,4S)-4-Hydroxy-2,3,4,5-tetrahydrodipicolinate + H2O (R10147, EC 4.3.3.7). Catalysed by 4-hydroxy-tetrahydrodipicolinate synthase: dapA (MSTO_16230), MSTO_54930.
4) (2S,4S)-4-Hydroxy-2,3,4,5-tetrahydrodipicolinate <=> 2,3,4,5-Tetrahydrodipicolinate. 2,3,4,5-Tetrahydrodipicolinate + NAD+ + H2O <=> (2S,4S)-4-Hydroxy-2,3,4,5-tetrahydrodipicolinate + NADH + H+ (R04198, EC 1.17.1.8). Catalysed by 4-hydroxy-tetrahydrodipicolinate reductase: dapB_2 (MSTO_16430), dapB_3 (MSTO_16450). Alternatively: 2,3,4,5-Tetrahydrodipicolinate + NADP+ + H2O <=> (2S,4S)-4-Hydroxy-2,3,4,5-tetrahydrodipicolinate + NADPH + H+ (R04199, EC 1.17.1.8). Catalysed by 4-hydroxy-tetrahydrodipicolinate reductase: dapB_2, dapB_3.
5) 2,3,4,5-Tetrahydrodipicolinate <=> N-Succinyl-2-L-amino-6-oxoheptanedioate. Succinyl-CoA + 2,3,4,5-Tetrahydrodipicolinate + H2O <=> CoA + N-Succinyl-2-L-amino-6-oxoheptanedioate (R04365, EC 2.3.1.117). Catalysed by 2,3,4,5-tetrahydropyridine-2,6-dicarboxylate N-succinyltransferase: dapD (MSTO_52590).
6) N-Succinyl-2-L-amino-6-oxoheptanedioate <=> N-Succinyl-LL-2,6-diaminoheptanedioate. N-Succinyl-LL-2,6-diaminoheptanedioate + 2-Oxoglutarate <=> N-Succinyl-2-L-amino-6-oxoheptanedioate + L-Glutamate (R04475, EC 2.6.1.17). Catalysed by acetylornithine/N-succinyldiaminopimelate aminotransferase: argD_1 (MSTO_10350); N-succinyldiaminopimelate aminotransferase: MSTO_48180.
7) N-Succinyl-LL-2,6-diaminoheptanedioate <=> LL-2,6-Diaminoheptanedioate. N-Succinyl-LL-2,6-diaminoheptanedioate + H2O <=> Succinate + LL-2,6-Diaminoheptanedioate (R02734, EC 3.5.1.18). Catalysed by succinyl-diaminopimelate desuccinylase: dapE (MSTO_52610).
8) LL-2,6-Diaminoheptanedioate <=> meso-2,6-Diaminoheptanedioate (R02735, EC 5.1.1.7). Catalysed by diaminopimelate epimerase: dapF (MSTO_15950).
9) meso-2,6-Diaminoheptanedioate <=> L-Lysine. meso-2,6-Diaminoheptanedioate <=> L-Lysine + CO2 (R00451, EC 4.1.1.20). Catalysed by diaminopimelate decarboxylase: lysA_1 (MSTO_42240), lysA_2 (MSTO_50710), lysA_3 (MSTO_54130).

## Methionine biosynthesis, aspartate => homoserine => methionine (module M00017, complete in this genome)
1) L-Aspartate <=> 4-Phospho-L-aspartate. Reaction R00480 (ask), as in step 1 of module M00016.
2) 4-Phospho-L-aspartate <=> L-Aspartate 4-semialdehyde. Reaction R02291 (asd), as in step 2 of module M00016.
3) L-Aspartate 4-semialdehyde <=> L-Homoserine. L-Homoserine + NAD+ <=> L-Aspartate 4-semialdehyde + NADH + H+ (R01773, EC 1.1.1.3). Catalysed by homoserine dehydrogenase: hom (MSTO_54140). Alternatively: L-Homoserine + NADP+ <=> L-Aspartate 4-semialdehyde + NADPH + H+ (R01775, EC 1.1.1.3). Catalysed by homoserine dehydrogenase: hom.
4) L-Homoserine <=> O-Succinyl-L-homoserine. Succinyl-CoA + L-Homoserine <=> CoA + O-Succinyl-L-homoserine (R01777, EC 2.3.1.46). Catalysed by homoserine O-acetyltransferase/O-succinyltransferase: metX (MSTO_26920).
5) O-Succinyl-L-homoserine <=> L-Cystathionine. O-Succinyl-L-homoserine + L-Cysteine <=> L-Cystathionine + Succinate (R03260, EC 2.5.1.48). Catalysed by cystathionine gamma-synthase: metB (MSTO_51170).
6) From the product of step 3: L-Homoserine <=> O-Phospho-L-homoserine. ATP + L-Homoserine <=> ADP + O-Phospho-L-homoserine (R01771, EC 2.7.1.39). Catalysed by homoserine kinase: thrB (MSTO_54160).
7) O-Phospho-L-homoserine <=> L-Cystathionine. Reaction R13363. No gene is listed for this step.
8) L-Cystathionine <=> L-Homocysteine. L-Cystathionine + H2O <=> L-Homocysteine + Ammonia + Pyruvate (R01286, EC 4.4.1.13). Catalysed by cysteine-S-conjugate beta-lyase: MSTO_00300, MSTO_61090.
9) L-Homocysteine <=> L-Methionine. 5-Methyltetrahydrofolate + L-Homocysteine <=> Tetrahydrofolate + L-Methionine (R00946, EC 2.1.1.13). Catalysed by 5-methyltetrahydrofolate--homocysteine methyltransferase: MSTO_02780. Alternatively: 5-Methyltetrahydropteroyltri-L-glutamate + L-Homocysteine <=> Tetrahydropteroyltri-L-glutamate + L-Methionine (R04405, EC 2.1.1.14). Catalysed by 5-methyltetrahydropteroyltriglutamate--homocysteine methyltransferase: metE (MSTO_51800).

## Cobalamin biosynthesis, cobyrinate a,c-diamide => cobalamin (module M00122, complete in this genome)
1) Cob(II)yrinate a,c diamide <=> Adenosyl cobyrinate a,c diamide. 2 ATP + 2 Cob(II)yrinate a,c diamide + [Reduced NADPH---hemoprotein reductase] <=> 2 Triphosphate + 2 Adenosyl cobyrinate a,c diamide + [Oxidized NADPH---hemoprotein reductase] (R12184, EC 2.5.1.17). Catalysed by cob(I)alamin adenosyltransferase: MSTO_54330; cob(I)alamin adenosyltransferase: cobO (MSTO_17140).
2) Adenosyl cobyrinate a,c diamide <=> Adenosyl cobyrinate hexaamide. Adenosyl cobyrinate a,c diamide + 4 L-Glutamine + 4 ATP + 4 H2O <=> Adenosyl cobyrinate hexaamide + 4 L-Glutamate + 4 Orthophosphate + 4 ADP (R05225, EC 6.3.5.10). Catalysed by adenosylcobyric acid synthase: cobQ (MSTO_17470).
3) Adenosyl cobyrinate hexaamide <=> Adenosyl cobinamide. ATP + Adenosyl cobyrinate hexaamide + (R)-1-Aminopropan-2-ol <=> ADP + Orthophosphate + Adenosyl cobinamide (R07302, EC 6.3.1.10). Catalysed by adenosylcobinamide-phosphate synthase: cobD (MSTO_01410).
4) Adenosyl cobinamide <=> Adenosyl cobinamide phosphate. Adenosyl cobinamide + ATP <=> Adenosyl cobinamide phosphate + ADP (R05221, EC 2.7.1.156). Catalysed by adenosylcobinamide kinase / adenosylcobinamide-phosphate guanylyltransferase: cobU (MSTO_01890). Alternatively: Adenosyl cobinamide + GTP <=> Adenosyl cobinamide phosphate + GDP (R06558, EC 2.7.1.156). Catalysed by adenosylcobinamide kinase / adenosylcobinamide-phosphate guanylyltransferase: cobU.
Alternative to steps 3-4: Adenosyl cobyrinate hexaamide <=> Adenosyl cobinamide phosphate. Adenosyl cobyrinate hexaamide + D-1-Aminopropan-2-ol O-phosphate + ATP <=> Adenosyl cobinamide phosphate + ADP + Orthophosphate (R06529, EC 6.3.1.10). Catalysed by adenosylcobinamide-phosphate synthase: cobD.
5) Adenosyl cobinamide phosphate <=> Adenosine-GDP-cobinamide. Adenosyl cobinamide phosphate + GTP <=> Adenosine-GDP-cobinamide + Diphosphate (R05222, EC 2.7.7.62). Catalysed by adenosylcobinamide kinase / adenosylcobinamide-phosphate guanylyltransferase: cobU.
6) New starting compound: Dimethylbenzimidazole <=> N1-(5-Phospho-alpha-D-ribosyl)-5,6-dimethylbenzimidazole. Nicotinate D-ribonucleotide + Dimethylbenzimidazole <=> Nicotinate + N1-(5-Phospho-alpha-D-ribosyl)-5,6-dimethylbenzimidazole + H+ (R04148, EC 2.4.2.21). Catalysed by nicotinate-nucleotide--dimethylbenzimidazole phosphoribosyltransferase: cobT (MSTO_01880).
7) N1-(5-Phospho-alpha-D-ribosyl)-5,6-dimethylbenzimidazole <=> alpha-Ribazole. N1-(5-Phospho-alpha-D-ribosyl)-5,6-dimethylbenzimidazole + H2O <=> alpha-Ribazole + Orthophosphate (R04594, EC 3.1.3.73). Catalysed by ribonuclease H / adenosylcobalamin/alpha-ribazole phosphatase: MSTO_01500.
8) Adenosine-GDP-cobinamide + alpha-Ribazole <=> Cobamide coenzyme. Cobamide coenzyme + GMP <=> Adenosine-GDP-cobinamide + alpha-Ribazole (R05223, EC 2.7.8.26). Catalysed by adenosylcobinamide-GDP ribazoletransferase: cobS (MSTO_01870).

## Gluconeogenesis, oxaloacetate => fructose-6P (module M00003, complete in this genome)
1) Oxaloacetate <=> Phosphoenolpyruvate. GTP + Oxaloacetate <=> GDP + Phosphoenolpyruvate + CO2 (R00431, EC 4.1.1.32). Catalysed by phosphoenolpyruvate carboxykinase (GTP): pckG (MSTO_35090). Alternatively: ITP + Oxaloacetate <=> IDP + Phosphoenolpyruvate + CO2 (R00726, EC 4.1.1.32). Catalysed by phosphoenolpyruvate carboxykinase (GTP): pckG.
2) Phosphoenolpyruvate <=> 2-Phospho-D-glycerate. Reaction R00658 (eno), as in step 9 of module M00001.
3) 2-Phospho-D-glycerate <=> 3-Phospho-D-glycerate. Reaction R01518 (gpmA), as in step 8 of module M00001.
4) 3-Phospho-D-glycerate <=> 3-Phospho-D-glyceroyl phosphate. Reaction R01512 (pgk), as in step 7 of module M00001.
5) 3-Phospho-D-glyceroyl phosphate <=> D-Glyceraldehyde 3-phosphate. Reaction R01061 (MSTO_12720, MSTO_20350), as in step 6 of module M00001.
6) D-Glyceraldehyde 3-phosphate <=> Glycerone phosphate. Reaction R01015 (tpiA), as in step 5 of module M00001.
7) Glycerone phosphate + D-Glyceraldehyde 3-phosphate <=> D-Fructose 1,6-bisphosphate. Reaction R01068 (fbaB, MSTO_38160, fba), as in step 4 of module M00001.
8) D-Fructose 1,6-bisphosphate <=> D-Fructose 6-phosphate. D-Fructose 1,6-bisphosphate + H2O <=> D-Fructose 6-phosphate + Orthophosphate (R00762, EC 3.1.3.11). Catalysed by fructose-1,6-bisphosphatase I / sedoheptulose-1,7-bisphosphatase: fbp (MSTO_20370); fructose-1,6-bisphosphatase II: glpX (MSTO_51370).

## Heme biosynthesis, bacteria, glutamyl-tRNA => coproporphyrin III => heme (module M00926, complete in this genome)
1) L-Glutamyl-tRNA(Glu) <=> (S)-4-Amino-5-oxopentanoate. L-Glutamyl-tRNA(Glu) + NADPH + H+ <=> (S)-4-Amino-5-oxopentanoate + tRNA(Glu) + NADP+ (R04109, EC 1.2.1.70). Catalysed by glutamyl-tRNA reductase: hemA (MSTO_31330).
2) (S)-4-Amino-5-oxopentanoate <=> 5-Aminolevulinate. 5-Aminolevulinate <=> (S)-4-Amino-5-oxopentanoate (R02272, EC 5.4.3.8). Catalysed by glutamate-1-semialdehyde 2,1-aminomutase: hemL (MSTO_31170).
3) 5-Aminolevulinate <=> Porphobilinogen. 2 5-Aminolevulinate <=> Porphobilinogen + 2 H2O (R00036, EC 4.2.1.24). Catalysed by porphobilinogen synthase: hemB (MSTO_31300).
4) Porphobilinogen <=> Hydroxymethylbilane. 4 Porphobilinogen + H2O <=> Hydroxymethylbilane + 4 Ammonia (R00084, EC 2.5.1.61). Catalysed by hydroxymethylbilane synthase: hemC (MSTO_31320).
5) Hydroxymethylbilane <=> Uroporphyrinogen III. Hydroxymethylbilane <=> Uroporphyrinogen III + H2O (R03165, EC 4.2.1.75). Catalysed by uroporphyrinogen-III synthase: MSTO_34340; uroporphyrinogen III methyltransferase / synthase: hemD (MSTO_31310).
6) Uroporphyrinogen III <=> Coproporphyrinogen III. Uroporphyrinogen III <=> Coproporphyrinogen III + 4 CO2 (R03197, EC 4.1.1.37). Catalysed by uroporphyrinogen decarboxylase: hemE (MSTO_15490).
7) Coproporphyrinogen III <=> Coproporphyrin III. Coproporphyrinogen III + 3 Oxygen <=> Coproporphyrin III + 3 Hydrogen peroxide (R04178, EC 1.3.3.15). Catalysed by protoporphyrinogen/coproporphyrinogen III oxidase: hemY (MSTO_15480), MSTO_60160.
8) Coproporphyrin III <=> Fe-coproporphyrin III. Fe-coproporphyrin III + 2 H+ <=> Coproporphyrin III + Fe2+ (R11329, EC 4.99.1.9). Catalysed by protoporphyrin/coproporphyrin ferrochelatase: hemH (MSTO_12220).
9) Fe-coproporphyrin III <=> Heme. Fe-coproporphyrin III + 2 Hydrogen peroxide <=> Heme + 2 CO2 + 4 H2O (R11522, EC 1.3.98.5). Catalysed by hydrogen peroxide-dependent heme synthase: MSTO_15470.

## Deoxyribonucleotide biosynthesis, ADP/GDP/CDP/UDP => dATP/dGTP/dCTP/dUTP (module M00053, complete in this genome)
1) ADP <=> dADP. dADP + Thioredoxin disulfide + H2O <=> Thioredoxin + ADP (R02017, EC 1.17.4.1). Catalysed by ribonucleoside-diphosphate reductase alpha chain: nrdE (MSTO_19780); ribonucleoside-diphosphate reductase beta chain: nrdF2 (MSTO_19590), MSTO_34650, nrdB (MSTO_34720).
2) dADP <=> dATP. ATP + dADP <=> ADP + dATP (R01137, EC 2.7.4.6). Catalysed by nucleoside-diphosphate kinase: ndkA (MSTO_56540).
3) New starting compound: GDP <=> dGDP. dGDP + Thioredoxin disulfide + H2O <=> GDP + Thioredoxin (R02019, EC 1.17.4.1). Catalysed by ribonucleoside-diphosphate reductase alpha chain: nrdE; ribonucleoside-diphosphate reductase beta chain: nrdF2, MSTO_34650, nrdB.
4) dGDP <=> dGTP. ATP + dGDP <=> ADP + dGTP (R01857, EC 2.7.4.6). Catalysed by nucleoside-diphosphate kinase: ndkA.
5) New starting compound: CDP <=> dCDP. dCDP + Thioredoxin disulfide + H2O <=> Thioredoxin + CDP (R02024, EC 1.17.4.1). Catalysed by ribonucleoside-diphosphate reductase alpha chain: nrdE; ribonucleoside-diphosphate reductase beta chain: nrdF2, MSTO_34650, nrdB.
6) dCDP <=> dCTP. ATP + dCDP <=> ADP + dCTP (R02326, EC 2.7.4.6). Catalysed by nucleoside-diphosphate kinase: ndkA.
7) New starting compound: UDP <=> dUDP. dUDP + Thioredoxin disulfide + H2O <=> Thioredoxin + UDP (R02018, EC 1.17.4.1). Catalysed by ribonucleoside-diphosphate reductase alpha chain: nrdE; ribonucleoside-diphosphate reductase beta chain: nrdF2, MSTO_34650, nrdB.
8) dUDP <=> dUTP. ATP + dUDP <=> ADP + dUTP (R02331, EC 2.7.4.6). Catalysed by nucleoside-diphosphate kinase: ndkA.

## Siroheme biosynthesis, glutamyl-tRNA => siroheme (module M00846, complete in this genome)
1) L-Glutamyl-tRNA(Glu) <=> (S)-4-Amino-5-oxopentanoate. Reaction R04109 (hemA), as in step 1 of module M00926.
2) (S)-4-Amino-5-oxopentanoate <=> 5-Aminolevulinate. Reaction R02272 (hemL), as in step 2 of module M00926.
3) 5-Aminolevulinate <=> Porphobilinogen. Reaction R00036 (hemB), as in step 3 of module M00926.
4) Porphobilinogen <=> Hydroxymethylbilane. Reaction R00084 (hemC), as in step 4 of module M00926.
5) Hydroxymethylbilane <=> Uroporphyrinogen III. Reaction R03165 (MSTO_34340, hemD), as in step 5 of module M00926.
